A KEGG organism pathway
Organism: Bacillus sp. H15-1 (Prokaryotes > Bacteria > Bacilli > Bacillus)
Derived from the reference map by orthology, which does not show that the pathway is active here.
Only part of this genome's gene assignments is listed here.

Reactions:
  5-Oxopentanoate <=> Glutarate. 5-Oxopentanoate + NAD+ + H2O <=> Glutarate + NADH + H+ (R02401, EC 1.2.1.20). Catalysed by succinate-semialdehyde dehydrogenase / glutarate-semialdehyde dehydrogenase: gabD (BSZ43_02435).
  D-Lysine <=> 6-Amino-2-oxohexanoate. D-Lysine + 2-Oxo acid <=> 6-Amino-2-oxohexanoate + D-Amino acid (R02851, EC 2.6.1.21). Catalysed by D-alanine transaminase: BSZ43_05230.

This pathway is Lysine degradation - Bacillus sp. H15-1.
KEGG pathway bach00310
Class: Metabolism > Amino acid metabolism
